Bacterial secretion system - Klebsiella variicola DX120E
KEGG pathway kvd03070
Organism: Klebsiella variicola DX120E (Prokaryotes > Bacteria > Enterobacteria > Klebsiella)
The steps and any description are KEGG's general ones. This genome's genes are matched to them by orthology.
Class: Environmental Information Processing > Membrane transport

[Genes]
* KR75_04775: outer membrane channel protein TolC [K12340]
* KR75_12590: type II secretion system protein GspD [K02453]
* KR75_12610: pullulanase [K02465]
* KR75_12595: type II secretion system protein GspC [K02452]
* KR75_12580: type II secretion system protein GspF [K02455]
* KR75_12575: type II secretion system protein GspG [K02456]
* KR75_12570: type II secretion system protein GspH [K02457]
* KR75_12565: type II secretion system protein GspI [K02458]
* KR75_12560: type II secretion system protein GspJ [K02459]
* KR75_12555: pullulanase [K02460]
* KR75_12550: type II secretion system protein GspL [K02461]
* KR75_12545: general secretion pathway protein GspM [K02462]
* KR75_12585: type II secretion system protein GspE [K02454; EC 7.4.2.8]
* KR75_12535: prepilin peptidase [K02464; EC 3.4.23.43, 2.1.1.-]
* KR75_13620: protein-export membrane protein SecD [K03072]
* KR75_13625: protein-export membrane protein SecF [K03074]
* KR75_09325: preprotein translocase subunit SecE [K03073]
* KR75_05465: preprotein translocase subunit SecG [K03075]
* KR75_06040: preprotein translocase subunit SecY [K03076]
* KR75_13615: preprotein translocase subunit YajC [K03210]
* KR75_08105: membrane protein insertase YidC [K03217]
* KR75_12295: preprotein translocase subunit SecA [K03070; EC 7.4.2.8]
* KR75_12290: SecA regulator SecM [K13301]
* KR75_06710: signal recognition particle-docking protein FtsY [K03110]
* KR75_07375: protein-export chaperone SecB [K03071]
* KR75_02195: signal recognition particle protein [K03106; EC 3.6.5.4]
* KR75_09195: preprotein translocase subunit TatA [K03116]
* KR75_09200: twin arginine-targeting protein translocase TatB [K03117]
* KR75_09205: twin arginine-targeting protein translocase TatC [K03118]
* tatE (KR75_15235): Sec-independent protein translocase TatE [K03425]
* KR75_02405: type IV secretion protein Rhs [K11904]
* KR75_19350: type IV secretion protein Rhs [K11904]
* KR75_03085: Hcp family T6SS protein CtsH1 [K11903]
* KR75_19340: Hcp family T6SS protein CtsH1 [K11903]
* KR75_19390: type VI secretion system-associated lipoprotein [K11906]
* KR75_19370: type VI secretion protein VasK [K11891]
* KR75_19330: hypothetical protein [K11892]
* KR75_19345: ClpV1 family T6SS ATPase [K11907]
